One subsystem of Stanieria-Cyanosphaera (paromita98/RECONSTRUCTION-OF-GENOME-SCALE-METABOLIC-MODEL), a genome-scale metabolic model of Stanieria cyanosphaera: 3 reactions and 1 gene.

1. Acetate:CoA ligase (AMP-forming), EC 6.2.1.1
   ATP + CoA + Acetate => PPi + H+ + AMP + Acetyl-CoA  (cytosol)
   Genes: NC_019748_1_3292701_3294653
   KEGG R00235; MetaNetX MNXR95413

2. ATP:acetate adenylyltransferase, EC 6.2.1.1
   ATP + Acetate => PPi + Acetyl adenylate  (cytosol)
   Genes: NC_019748_1_3292701_3294653
   KEGG R00316; MetaNetX MNXR105307

3. acetyl adenylate:CoA acetyltransferase, EC 6.2.1.1
   CoA + Acetyl adenylate => H+ + AMP + Acetyl-CoA  (cytosol)
   Genes: NC_019748_1_3292701_3294653
   KEGG R00236; MetaNetX MNXR105304

Subsystem: PWY-8328